One subsystem of AGORA2 Salmonella enterica subsp enterica serovar Agona str 62 H 72, a genome-scale metabolic model of Salmonella enterica subsp enterica serovar Agona str 62 H 72, version 2.01: 9 reactions and 11 genes.

- Fe2+ + Protoporphyrin → 2 proton + Protoheme in the cytosol. Ferrochelatase, Cytosol, encoded by SA62_RS17865.
- Farnesyl diphosphate + Water + Protoheme → Heme O + Diphosphate in the cytosol. Heme O synthase (EC 2.5.1.-), encoded by SA62_RS18100.
- L-Glutamate 1-semialdehyde ⇌ 5-Amino-4-oxopentanoate in the cytosol. glutamate-1-semialdehyde aminotransferase (EC 5.4.3.8), encoded by SA62_RS23560.
- 2 5-Amino-4-oxopentanoate → 2 Water + proton + Porphobilinogen in the cytosol. Porphobilinogen Synthase (EC 4.2.1.24), encoded by SA62_RS20610.
- Water + 4 Porphobilinogen → Hydroxymethylbilane + 4 Ammonium in the cytosol. Hydroxymethylbilane Synthase (EC 2.5.1.61, 4.3.1.8), encoded by SA62_RS13020.
- Hydroxymethylbilane → Water + Uroporphyrinogen III in the cytosol. Uroporphyrinogen-Iii Synthase (EC 4.2.1.75), encoded by (WP_000025495.1 or SA62_RS13025) or (SA62_RS20600 or WP_000107078.1).
- 4 proton + Uroporphyrinogen III → 4 Carbon dioxide + Coproporphyrinogen III in the cytosol. Uroporphyrinogen Decarboxylase (Uroporphyrinogen Iii) (EC 4.1.1.37), encoded by SA62_RS22130.
- Coproporphyrinogen III + 2 proton + O2 → 2 Carbon dioxide + 2 Water + Protoporphyrinogen IX in the cytosol. Coproporphyrinogen Oxidase (O2 Required) (EC 1.3.3.3), encoded by SA62_RS15350.
- UroporphyrinogenI + 4 proton → 4 Carbon dioxide + Coproporphyrinogen I in the cytosol. uroporphyrinogen decarboxylase (uroporphyrinogen I) (EC 4.1.1.37), encoded by SA62_RS22130.

Genes: SA62_RS15350, SA62_RS17865, SA62_RS23560, SA62_RS18100, SA62_RS13020, SA62_RS20610, WP_000025495.1, SA62_RS13025, SA62_RS20600, WP_000107078.1, SA62_RS22130

Subsystem: Heme synthesis